Fatty Acid Metabolism in an organism or community that the file does not name
Subsystem of Scerevisiae_iND750 (cnapy-org/metabolic-pathway-maps), a genome-scale metabolic model of an organism or community that the file does not name. It holds 22 reactions.
The model file names no subsystems; reactions are grouped by the subsystem or pathway that their identifiers have in BiGG, VMH, KEGG or MetaCyc, so a group may be only a fragment of its pathway.

1. fatty-acyl-ACP hydrolase (FA180ACPH), EC 3.1.2.14
   H2O + Octadecanoyl-ACP (n-C18:0ACP) ⇌ acyl carrier protein + H+ + octadecanoate (n-C18:0)  (cytosol)

2. fatty-acyl-ACP hydrolase (FA181ACPH), EC 3.1.2.14
   H2O + cis-octadec-11-enoyl-[acyl-carrier protein] (n-C18:1) ⇌ acyl carrier protein + H+ + octadecenoate (n-C18:1)  (cytosol)

3. fatty-acyl-ACP hydrolase (FA182ACPH)
   H2O + Octadecynoyl-ACP (n-C18:2ACP) ⇌ acyl carrier protein + H+ + octadecadienoate (n-C18:2)  (cytosol)

4. fatty acid synthase (n-C24:0), lumped reaction (FAS240_L)
   9 H+ + 3 Malonyl-CoA + 6 NADPH + octadecanoate (n-C18:0) → 3 CO2 + 3 CoA + 3 H2O + 6 NADP+ + tetracosanoate (n-C24:0)  (cytosol)

5. fatty acid synthase (n-C26:0) (FAS260)
   3 H+ + Malonyl-CoA + 2 NADPH + tetracosanoate (n-C24:0) → CO2 + CoA + H2O + hexacosanoate (n-C26:0) + 2 NADP+  (cytosol)

6. fatty-acid--CoA ligase (tetradecenoate) (FACOAL141), EC 6.2.1.3
   ATP + CoA + tetradecenoate (n-C14:1) ⇌ AMP + Diphosphate + Tetradecenoyl-CoA (n-C14:1CoA)  (cytosol)

7. acetyl-CoA acyltransferase (tetradecanoyl-CoA), peroxisomal (ACACT7p), EC 2.3.1.155, 2.3.1.16, 2.3.1.9
   3-Oxohexadecanoyl-CoA + CoA → Acetyl-CoA + Tetradecanoyl-CoA (n-C14:0CoA)  (peroxisome)

8. fatty acid synthase (n-C8:0), lumped reaction (FAS80_L), EC 2.3.1.85
   Acetyl-CoA + 8 H+ + 3 Malonyl-CoA + 6 NADPH → 3 CO2 + 4 CoA + 2 H2O + 6 NADP+ + octanoate (n-C8:0)  (cytosol)

9. fatty acid synthase (n-C10:0) (FAS100), EC 2.3.1.85
   3 H+ + Malonyl-CoA + 2 NADPH + octanoate (n-C8:0) → CO2 + CoA + Decanoate (n-C10:0) + H2O + 2 NADP+  (cytosol)

10. fatty acid synthase (n-C12:0) (FAS120), EC 2.3.1.85
   Decanoate (n-C10:0) + 3 H+ + Malonyl-CoA + 2 NADPH → CO2 + CoA + Dodecanoate (n-C12:0) + H2O + 2 NADP+  (cytosol)

11. fatty acid synthase (n-C14:0) (FAS140), EC 2.3.1.85
   Dodecanoate (n-C12:0) + 3 H+ + Malonyl-CoA + 2 NADPH → CO2 + CoA + H2O + 2 NADP+ + tetradecanoate (n-C14:0)  (cytosol)

12. fatty acid synthase (n-C16:0) (FAS160), EC 2.3.1.85
   3 H+ + Malonyl-CoA + 2 NADPH + tetradecanoate (n-C14:0) → CO2 + CoA + H2O + Hexadecanoate (n-C16:0) + 2 NADP+  (cytosol)

13. fatty acid synthase (n-C18:0) (FAS180), EC 2.3.1.85
   3 H+ + Hexadecanoate (n-C16:0) + Malonyl-CoA + 2 NADPH → CO2 + CoA + H2O + 2 NADP+ + octadecanoate (n-C18:0)  (cytosol)

14. stearoyl-CoA desaturase (n-C18:0CoA -> n-C18:1CoA) (DESAT18), EC 1.14.19.1
   H+ + NADPH + O2 + Stearoyl-CoA (n-C18:0CoA) → 2 H2O + NADP+ + Octadecenoyl-CoA (n-C18:1CoA)  (cytosol)

15. Palmitoyl-CoA desaturase (n-C16:0CoA -> n-C16:1CoA) (DESAT16), EC 1.14.19.1
   H+ + NADPH + O2 + Palmitoyl-CoA (n-C16:0CoA) → 2 H2O + Hexadecenoyl-CoA (n-C16:1CoA) + NADP+  (cytosol)

16. acetyl-CoA acyltransferase (hexadecanoyl-CoA), peroxisomal (ACACT8p)
   3-Oxooctadecanoyl-CoA + CoA → Acetyl-CoA + Palmitoyl-CoA (n-C16:0CoA)  (peroxisome)

17. acyl-CoA oxidase (hexadecanoyl-CoA), peroxisomal (ACOAO7p)
   O2 + Palmitoyl-CoA (n-C16:0CoA) → Hydrogen peroxide + trans-Hexadec-2-enoyl-CoA  (peroxisome)

18. Malonyl-CoA-ACP transacylase, mitochondrial (MCOATAm), EC 2.3.1.-, 2.3.1.0, 2.3.1.39
   acyl carrier protein + Malonyl-CoA ⇌ CoA + Malonyl-[acyl-carrier protein]  (mitochondria)

19. acetyl-CoA C-acetyltransferase (dodecanoyl), peroxisomal (ACACT6p), EC 2.3.1.16, 2.3.1.9
   3-Oxotetradecanoyl-CoA + CoA → Acetyl-CoA + Dodecanoyl-CoA (n-C12:0CoA)  (peroxisome)

20. acetyl-CoA C-acyltransferase (decanoyl-CoA), peroxisomal (ACACT5p), EC 2.3.1.9
   3-Oxododecanoyl-CoA + CoA → Acetyl-CoA + Decanoyl-CoA (n-C10:0CoA)  (peroxisome)

21. acetyl-CoA C-acetyltransferase (octanoyl-CoA), peroxisomal (ACACT4p), EC 2.3.1.16, 2.3.1.9
   3-Oxodecanoyl-CoA + CoA → Acetyl-CoA + Octanoyl-CoA (n-C8:0CoA)  (peroxisome)

22. acetyl-CoA acyltransferase (tetracosanoyl-CoA), peroxisomal (ACACT9p)
   3-Oxohexacosyl-CoA + CoA → Acetyl-CoA + tetracosanoyl-CoA (n-C24:0CoA)  (peroxisome)